One subsystem of Nitrosomonas_europaea_ATCC_19718_SEED_model (yw595/SEED), a genome-scale metabolic model of Nitrosomonas europaea ATCC 19718: 8 reactions and 11 genes.

1. chorismate pyruvate-lyase (4-hydroxybenzoate-forming), EC 4.1.3.40
   Chorismate => Pyruvate + 4-Hydroxybenzoate  (cytosol)
   Genes: peg.1760

2. Hydroxybenzoate octaprenyltransferase, EC 2.5.1.-
   4-Hydroxybenzoate + Farnesylfarnesylgeraniol => PPi + 3-Octaprenyl-4-hydroxybenzoate  (cytosol)
   Genes: peg.1761

3. Octaprenyl-hydroxybenzoate decarboxylase, EC 4.1.1.-
   H+ + 3-Octaprenyl-4-hydroxybenzoate => CO2 + 2-Octaprenylphenol  (cytosol)
   Genes: (peg.1762) or (peg.58)

4. rxn03394, EC 1.14.13.-
   NADPH + O2 + H+ + 2-Octaprenylphenol => H2O + NADP + 2-Octaprenyl-6-hydroxyphenol  (cytosol)
   Genes: (peg.1790) or (peg.91)

5. 2-octaprenyl-6-hydroxyphenol methylase, EC 2.1.1.64
   S-Adenosyl-L-methionine + 2-Octaprenyl-6-hydroxyphenol <=> S-Adenosyl-homocysteine + H+ + 2-Octaprenyl-6-methoxyphenol  (cytosol)
   Genes: peg.2435

6. 2-octaprenyl-6-methoxyphenol hydroxylase
   O2 + 2-Octaprenyl-6-methoxyphenol => H2O + 2-Octaprenyl-6-methoxy-1,4-benzoquinone  (cytosol)
   Genes: peg.846

7. rxn03397, EC 2.1.1.-
   S-Adenosyl-L-methionine + 2-Octaprenyl-6-methoxy-1,4-benzoquinone => S-Adenosyl-homocysteine + H+ + 2-Octaprenyl-3-methyl-6-methoxy-1,4-benzoquinone  (cytosol)
   Genes: peg.1102

8. 2-Octaprenyl-3-methyl-6-methoxy-1,4-benzoquinone ,NADPH2:oxygen, EC 1.14.13.-
   NADPH + O2 + 2-Octaprenyl-3-methyl-6-methoxy-1,4-benzoquinone => H2O + NADP + 2-Octaprenyl-3-methyl-5-hydroxy-6-methoxy-1,4-benzoquinone  (cytosol)
   Genes: (peg.1452) or (peg.1602)

Subsystem: Ubiquinone Biosynthesis